Cardiolipin Biosynthesis CL(20:5(5Z,8Z,11Z,14Z,17Z)/16:0/18:0/22:6(4Z,7Z,10Z,13Z,16Z,19Z)) (SMP0682121)

Organism: Rattus norvegicus
Category: Metabolite Pathway / Metabolic

Description:
Cardiolipin (CL) is an important component of the inner mitochondrial membrane where it constitutes about 20% of the total lipid composition. It is essential for the optimal function of numerous enzymes that are involved in mitochondrial energy metabolism (Wikipedia). Cardiolipin biosynthesis occurs mainly in the mitochondria, but there also exists an alternative synthesis route for CDP-diacylglycerol that takes place in the endoplasmic reticulum. This second route may supplement this pathway. All membrane-localized enzymes are coloured dark green in the image. First, dihydroxyacetone phosphate (or glycerone phosphate) from glycolysis is used by the cytosolic enzyme glycerol-3-phosphate dehydrogenase [NAD(+)] to synthesize sn-glycerol 3-phosphate. Second, the mitochondrial outer membrane enzyme glycerol-3-phosphate acyltransferase esterifies an acyl-group to the sn-1 position of sn-glycerol 3-phosphate to form 1-acyl-sn-glycerol 3-phosphate (lysophosphatidic acid or LPA). Third, the enzyme 1-acyl-sn-glycerol-3-phosphate acyltransferase converts LPA into phosphatidic acid (PA or 1,2-diacyl-sn-glycerol 3-phosphate) by esterifying an acyl-group to the sn-2 position of the glycerol backbone. PA is then transferred to the inner mitochondrial membrane to continue cardiolipin synthesis. Fourth, magnesium-dependent phosphatidate cytidylyltransferase catalyzes the conversion of PA into CDP-diacylglycerol. Fifth, CDP-diacylglycerol--glycerol-3-phosphate 3-phosphatidyltransferase synthesizes phosphatidylglycerophosphate (PGP). Sixth, phosphatidylglycerophosphatase and protein-tyrosine phosphatase dephosphorylates PGP to form phosphatidylglycerol (PG). Last, cardiolipin synthase catalyzes the synthesis of cardiolipin by transferring a phosphatidyl group from a second CDP-diacylglycerol to PG. It requires a divalent metal cation cofactor.

References:
PMID 15057822, PMID 22673903, PMID 15489334, PMID 15632090